Lactobacillus salivarius strain CCuG47826 (Tjmoutinho/Lactobacillus): Propanoate metabolism
Organism: Ligilactobacillus salivarius
8 reactions and 11 genes.
The model file names no subsystems; reactions are grouped by the subsystem or pathway that their identifiers have in BiGG, VMH, KEGG or MetaCyc, so a group may be only a fragment of its pathway.

1. (S)-2-Methyl-3-oxopropanoyl-CoA:pyruvate carboxyltransferase, EC 2.1.3.1
   Pyruvate + D-methylmalonyl-CoA ⇌ Oxaloacetate + Propionyl-CoA  (cytosol)
   Genes: 1624__SBML_DOT<SBML_DOT__peg_._1466

2. Malonyl-CoA:pyruvate carboxytransferase, EC 2.1.3.1
   Pyruvate + Malonyl-CoA ⇌ Acetyl-CoA + Oxaloacetate  (cytosol)
   Genes: 1624__SBML_DOT<SBML_DOT__peg_._1466

3. propanoyl-CoA:formate C-propanoyltransferase, EC 2.3.1.-, 2.3.1.54
   CoA + 2-Oxobutyrate ⇌ Formate + Propionyl-CoA  (cytosol)
   Genes: 1624__SBML_DOT<SBML_DOT__peg_._1204

4. propanoyl-CoA:phosphate propanoyltransferase, EC 2.3.1.-, 2.3.1.222, 2.3.1.8
   Phosphate + Propionyl-CoA ⇌ CoA + Propionyl phosphate  (cytosol)
   Genes: 1624__SBML_DOT<SBML_DOT__peg_._424

5. ATP:propanoate phosphotransferase, EC 2.7.2.1, 2.7.2.15
   ATP + Propionate ⇌ ADP + Propionyl phosphate  (cytosol)
   Genes: 1624__SBML_DOT<SBML_DOT__peg_._386 or 1624__SBML_DOT<SBML_DOT__peg_._684

6. 3-oxopropanoate:NADP+ oxidoreductase (CoA-malonylating), EC 1.2.1.-, 1.2.1.18, 1.2.1.75
   NADP + CoA + 3-Oxopropanoate ⇌ NADPH + H+ + Malonyl-CoA  (cytosol)
   Genes: 1624__SBML_DOT<SBML_DOT__peg_._1522

7. (S)-Methylmalonyl-CoA hydrolase, EC 3.1.2.17
   H2O + D-methylmalonyl-CoA ⇌ CoA + H+ + Methylmalonate  (cytosol)
   Genes: 1624__SBML_DOT<SBML_DOT__peg_._572

8. 2-Hydroxybutyrate:NAD+ oxidoreductase, EC 1.1.1.27
   NAD + 2-Hydroxybutyrate ⇌ NADH + H+ + 2-Oxobutyrate  (cytosol)
   Genes: 1624__SBML_DOT<SBML_DOT__peg_._1848 or 1624__SBML_DOT<SBML_DOT__peg_._1849 or 1624__SBML_DOT<SBML_DOT__peg_._728 or 1624__SBML_DOT<SBML_DOT__peg_._949